AGORA2 Bacteroides stercoris ATCC 43183: Pentose phosphate pathway
Organism: Bacteroides stercoris ATCC 43183
17 reactions and 17 genes.

reaction | equation | compartment | EC | gene rule | PMID
Deoxyribokinase | ATP + 2-deoxy-D-ribose -> 2-deoxy-D-ribose 5-phosphate(2-) + ADP + H+ | cytosol | 2.7.1.15 | 449673.7.peg.1846 or 449673.7.peg.484 | -
2-Deoxy-D-ribose-5-phosphate acetaldehyde-lyase | 2-deoxy-D-ribose 5-phosphate(2-) <-> Acetaldehyde + Glyceraldehyde 3-phosphate | cytosol | 4.1.2.4 | 449673.7.peg.2106 | -
Transaldolase | Glyceraldehyde 3-phosphate + Sedoheptulose 7-phosphate <-> D-Erythrose 4-phosphate + D-Fructose 6-phosphate | cytosol | 2.2.1.2 | 449673.7.1473_41.peg | -
Sedoheptulose 1,7-bisphosphate D-glyceraldehyde-3-phosphate-lyase | Sedoheptulose 1,7-bisphosphate <-> Dihydroxyacetone phosphate + D-Erythrose 4-phosphate | cytosol | 4.1.2.13 | 449673.7.peg.1343 or 449673.7.peg.213 | -
Transketolase | D-Erythrose 4-phosphate + D-xylulose 5-phosphate(2-) <-> D-Fructose 6-phosphate + Glyceraldehyde 3-phosphate | cytosol | 2.2.1.1 | 449673.7.1609_42.peg | -
Transketolase | alpha-D-Ribose 5-phosphate + D-xylulose 5-phosphate(2-) <-> Glyceraldehyde 3-phosphate + Sedoheptulose 7-phosphate | cytosol | 2.2.1.1 | 449673.7.1609_42.peg | -
ATPSedoheptulose 7-phosphate 1-phosphotransferase | ATP + Sedoheptulose 7-phosphate -> ADP + H+ + Sedoheptulose 1,7-bisphosphate | cytosol | 2.7.1.11 | 449673.7.peg.1347 or 449673.7.peg.2165 or 449673.7.peg.2771 | -
2-dehydro-3-deoxy-phosphogluconate aldolase | 2-Dehydro-3-deoxy-D-gluconate 6-phosphate -> Glyceraldehyde 3-phosphate + Pyruvate | cytosol | 4.1.2.14 | - | -
beta-D-Glucose-6-phosphateNADP+ 1-oxoreductase | beta-D-glucose 6-phosphate + NADP+ <-> 6-phospho-D-glucono-1,5-lactone + H+ + NADPH | cytosol | 1.1.1.49 | 449673.7.1794_46.peg | -
6-Phosphogluconolactonase | 6-phospho-D-glucono-1,5-lactone + H2O -> 6-Phospho-D-gluconate + H+ | cytosol | 3.1.1.31 | 449673.7.1795_31.peg | -
Phosphogluconate Dehydrogenase | 6-Phospho-D-gluconate + NADP+ -> CO2 + NADPH + D-ribulose 5-phosphate(2-) | cytosol | 1.1.1.351, 1.1.1.44 | 449673.7.1793_18.peg | -
Ribulose 5-Phosphate 3-Epimerase | D-ribulose 5-phosphate(2-) <-> D-xylulose 5-phosphate(2-) | cytosol | 5.1.3.1 | 449673.7.peg.3229 | -
Ribose-5-Phosphate Isomerase | alpha-D-Ribose 5-phosphate <-> D-ribulose 5-phosphate(2-) | cytosol | 5.3.1.6 | 449673.7.1608_40.peg | -
glucose 6-phosphate dehydrogenase | D-Glucose 6-phosphate + NADP+ -> 6-phospho-D-glucono-1,5-lactone + H+ + NADPH | cytosol | - | 449673.7.1794_46.peg | -
Ribokinase | ATP + D-ribose -> ADP + H+ + alpha-D-Ribose 5-phosphate | cytosol | 2.7.1.15 | 449673.7.peg.1846 or 449673.7.peg.484 | -
Phosphoribosylpyrophosphate Synthetase | ATP + alpha-D-Ribose 5-phosphate <-> AMP + H+ + 5-Phospho-alpha-D-ribose 1-diphosphate | cytosol | 2.7.6.1 | 449673.7.peg.1154 | -
Xylulokinase | ATP + D-xylulose -> ADP + H+ + D-xylulose 5-phosphate(2-) | cytosol | 2.7.1.17 | 449673.7.peg.1196 | -